TCA Cycle in Vibrio cholerae O1 biovar El Tor str. N16961
Subsystem of Vibrio_cholerae_O1_biovar_eltor_str._N16961_SEED_model (yw595/SEED), a genome-scale metabolic model of Vibrio cholerae O1 biovar El Tor str. N16961. It holds 15 reactions and 23 genes.

1. (S)-malate:NAD+ oxidoreductase (rxn00248), EC 1.1.1.299, 1.1.1.37
   NAD + L-Malate <=> NADH + Oxaloacetate + H+  (cytosol)
   Genes: peg.4030

2. Citrate oxaloacetate-lyase ((pro-3S)-CH2COO- -> acetyl-CoA) (rxn00256), EC 2.3.3.3
   H2O + Acetyl-CoA + Oxaloacetate => CoA + H+ + Citrate  (cytosol)
   Genes: peg.4371

3. citrate hydro-lyase (rxn00973), EC 4.2.1.3
   Citrate <=> Isocitrate  (cytosol)
   Genes: peg.595

4. Isocitrate:NADP+ oxidoreductase (decarboxylating) (rxn01387), EC 1.1.1.42
   NADP + Isocitrate <=> NADPH + H+ + Oxalosuccinate  (cytosol)
   Genes: peg.1127

5. Oxalosuccinate:NADP+ oxidoreductase (decarboxylating) (rxn00199), EC 1.1.1.42
   H+ + Oxalosuccinate => CO2 + 2-Oxoglutarate  (cytosol)
   Genes: peg.1127

6. 2-Oxoglutarate:Thiamin diphosphate 2-oxidoreductase(decarboxylating (rxn00441), EC 1.2.4.2
   2-Oxoglutarate + TPP + H+ => CO2 + 3-Carboxy-1-hydroxypropyl-ThPP  (cytosol)
   Genes: peg.2060

7. 3-Carboxy-1-hydroxypropyl-ThPP:lipoamde (rxn02376), EC 1.2.4.2
   Lipoamide + 3-Carboxy-1-hydroxypropyl-ThPP <=> TPP + S-Succinyldihydrolipoamide  (cytosol)
   Genes: peg.2060

8. succinyl-CoA:enzyme N6-(dihydrolipoyl)lysine S-succinyltransferase (rxn01872), EC 2.3.1.61
   Succinyl-CoA + Dihydrolipoamide <=> CoA + S-Succinyldihydrolipoamide  (cytosol)
   Genes: peg.2059

9. isocitrate hydro-lyase (rxn01388), EC 4.2.1.3
   Isocitrate <=> H2O + cis-Aconitate  (cytosol)
   Genes: peg.595

10. citrate hydro-lyase (rxn00974), EC 4.2.1.3
   Citrate <=> H2O + cis-Aconitate  (cytosol)
   Genes: peg.595

11. Citrate oxaloacetate-lyase ((pro-3S)-CH2COO- -->acetate) (rxn00265), EC 4.1.3.6
   Citrate <=> Acetate + Oxaloacetate  (cytosol)
   Genes: peg.788 and peg.789

12. (S)-Malate hydro-lyase (rxn00799), EC 4.2.1.2
   L-Malate <=> H2O + Fumarate  (cytosol)
   Genes: (peg.1290) or (peg.1554)

13. Succinate:(acceptor) oxidoreductase (rxn00288), EC 1.3.99.1
   FAD + Succinate <=> Fumarate + FADH2  (cytosol)
   Genes: (peg.2061 and peg.2062 and peg.2063 and peg.2064) or (peg.2625 and peg.2626 and peg.2627 and peg.4051)

14. Succinate:CoA ligase (ADP-forming) (rxn00285), EC 6.2.1.5
   ATP + CoA + Succinate <=> ADP + Phosphate + Succinyl-CoA  (cytosol)
   Genes: peg.2057 and peg.2058

15. Dihydrolipoamide:NAD+ oxidoreductase (rxn01241), EC 1.8.1.4
   NAD + Dihydrolipoamide <=> NADH + H+ + Lipoamide  (cytosol)
   Genes: (peg.1700) or (peg.2383) or (peg.2607)

Genes: peg.1127, peg.595, peg.4030, peg.1290, peg.1554, peg.4371, peg.2057, peg.2058, peg.788, peg.789, peg.1700, peg.2383, peg.2607, peg.2061, peg.2062, peg.2063, peg.2064, peg.2625, peg.2626, peg.2627, peg.4051, peg.2059, peg.2060